candida_albicans (mohammadmirhakkak/Candida-albicans-microbiome-interaction): Atrazine degradation
Organism: Candida albicans
7 reactions.
The model file names no subsystems; reactions are grouped by the subsystem or pathway that their identifiers have in BiGG, VMH, KEGG or MetaCyc, so a group may be only a fragment of its pathway.

reaction | equation | compartment | EC | gene rule | PMID
Atrazine chlorohydrolase | H2O + atrazine <=> HCl + hydroxyatrazine | cytosol | - | - | -
4-(ethylamino)-2-hydroxy-6-(isopropylamino)-1,3,5-triazine ethylaminohydrolase | H2O + 2-Chloro-4-hydroxy-6-amino-1,3,5-triazine <=> HCl + ammelide | cytosol | - | - | -
N-isopropylammelide isopropylaminohydrolase | H2O + ammelide <=> NH3 + cyanurate | cytosol | - | - | -
4-(Ethylamino)-2-hydroxy-6-(isopropylamino)-1,3,5-triazine ethylaminohydrolase | H2O + hydroxyatrazine => ethylamine + N-isopropylammelide | cytosol | - | - | -
atrazine N-dealkylase | oxygen + 2 atrazine <=> 2 acetone + 2 deethylsimazine | cytosol | - | - | -
rxn03853 | oxygen + 2 deethylsimazine <=> 2 acetaldehyde + 2 2-chloro-4,6-diamino-1,3,5-triazine | cytosol | - | - | -
rxn03855 | H2O + 2-chloro-4,6-diamino-1,3,5-triazine <=> NH3 + 2-Chloro-4-hydroxy-6-amino-1,3,5-triazine | cytosol | - | - | -